One subsystem of Prokaryote_Universal (emmamglass/reconstructor), a genome-scale metabolic model of an organism or community that the file does not name: 4 reactions.
The model file names no subsystems; reactions are grouped by the subsystem or pathway that their identifiers have in BiGG, VMH, KEGG or MetaCyc, so a group may be only a fragment of its pathway.

1. phytol dehydrogenase
   NAD + Phytol <=> NADH + H+ + 2E-phytenal  (cytosol)

2. rxn41373_c
   H2O + NAD + 2E-phytenal <=> NADH + 2 H+ + (E)-3,7,11,15-tetramethylhexadec-2-enoic acid  (cytosol)

3. phytenoyl-CoA synthetase
   ATP + CoA + (E)-3,7,11,15-tetramethylhexadec-2-enoic acid => PPi + AMP + H+ + E-phytenoyl-CoA  (cytosol)

4. rxn43077_c, EC 1.3.1.38
   NADPH + H+ + E-phytenoyl-CoA <=> NADP + Phytanoyl-CoA  (cytosol)

Subsystem: phytol degradation